Pathway: Propanoate metabolism - Limosilactobacillus reuteri subsp. reuteri DSM 20016
KEGG pathway lre00640
Organism: Limosilactobacillus reuteri subsp. reuteri DSM 20016 (Prokaryotes > Bacteria > Bacilli > Limosilactobacillus)
The steps and any description are KEGG's general ones. This genome's genes are matched to them by orthology.
Class: Metabolism > Carbohydrate metabolism

Reactions:
* Propanoyl phosphate <=> Propanoyl-CoA. Propanoyl-CoA + Orthophosphate <=> Propanoyl phosphate + CoA (R00921, EC 2.3.1.222, 2.3.1.8). Catalysed by phosphate acetyltransferase: Lreu_0398; phosphate propanoyltransferase: Lreu_1740.
* Enzyme N6-(dihydrolipoyl)lysine => Enzyme N6-(lipoyl)lysine. Enzyme N6-(dihydrolipoyl)lysine + NAD+ <=> Enzyme N6-(lipoyl)lysine + NADH + H+ (R07618, EC 1.8.1.4). Catalysed by dihydrolipoyl dehydrogenase: Lreu_0634.
* Propanoate <=> Propanoyl phosphate. ATP + Propanoate <=> ADP + Propanoyl phosphate (R01353, EC 2.7.2.1). Catalysed by acetate kinase: Lreu_0560, Lreu_1733.
* beta-Alanine <=> 3-Oxopropanoate. beta-Alanine + 2-Oxoglutarate <=> 3-Oxopropanoate + L-Glutamate (R00908, EC 2.6.1.19). Catalysed by 4-aminobutyrate aminotransferase: Lreu_0199.
* Acetyl-CoA => Malonyl-CoA. ATP + Acetyl-CoA + HCO3- <=> ADP + Orthophosphate + Malonyl-CoA (R00742, EC 6.4.1.2). Catalysed by acetyl-CoA carboxylase, biotin carboxylase subunit: Lreu_0984; acetyl-CoA carboxylase carboxyl transferase subunit alpha: Lreu_0982; acetyl-CoA carboxylase carboxyl transferase subunit beta: Lreu_0983; acetyl-CoA carboxylase biotin carboxyl carrier protein: Lreu_0986.
* 2-Hydroxybutanoic acid <=> 2-Oxobutanoate. 2-Hydroxybutanoic acid + NAD+ <=> 2-Oxobutanoate + NADH + H+ (R01000, EC 1.1.1.27). Catalysed by L-lactate dehydrogenase: Lreu_0194, Lreu_0716, Lreu_0907, Lreu_1272, Lreu_1394, Lreu_1903.
* Hydroxyacetone => Propane-1,2-diol. Propane-1,2-diol + NAD+ <=> Hydroxyacetone + NADH + H+ (R10717, EC 1.1.1.6). Catalysed by glycerol dehydrogenase: Lreu_1840.
* (S)-Lactaldehyde <=> Methylglyoxal. (S)-Lactaldehyde + NAD+ <=> Methylglyoxal + NADH + H+ (R10715, EC 1.1.1.6). Catalysed by glycerol dehydrogenase: Lreu_1840.
* Propane-1,2-diol => Propanal. Propane-1,2-diol <=> Propanal + H2O (R02376, EC 4.2.1.28). Catalysed by propanediol dehydratase large subunit: Lreu_1747; propanediol dehydratase medium subunit: Lreu_1746; propanediol dehydratase small subunit: Lreu_1745.
* Propanal => Propane-1-ol. Propane-1-ol + NAD+ <=> Propanal + NADH + H+ (R02377, EC 1.1.1.202). Catalysed by 1,3-propanediol dehydrogenase: Lreu_0030; 1-propanol dehydrogenase: Lreu_1734.
* Propanal => Propanoyl-CoA. Propanal + NAD+ + CoA <=> Propanoyl-CoA + NADH + H+ (R09097, EC 1.2.1.87). Catalysed by propionaldehyde dehydrogenase: Lreu_1735.

Compounds on the reference map, across all species:
Acetyl-CoA; Oxaloacetate; Succinate; Thiamin diphosphate; Malonyl-CoA; Succinyl-CoA; beta-Alanine; Propanoyl-CoA; 2-Oxobutanoate; Glycerone phosphate; Propanoate; (S)-Lactate; 3-Oxopropanoate; (S)-Lactaldehyde; Propanal; Acrylic acid; Methylglyoxal; Propane-1,2-diol; (S)-Methylmalonyl-CoA; Propynoate; Lactoyl-CoA; Propenoyl-CoA; 3-Hydroxypropanoate; (R)-Methylmalonyl-CoA; Methylmalonate; 2-Methylcitrate; beta-Alanyl-CoA; Propanoyl phosphate; (Z)-But-2-ene-1,2,3-tricarboxylate; (2S,3R)-3-Hydroxybutane-1,2,3-tricarboxylate; Hydroxyacetone; 3-Hydroxypropionyl-CoA; Propane-1-ol; Propionyladenylate; 2-Hydroxybutanoic acid; 3-Oxopropionyl-CoA; (S)-Methylmalonate semialdehyde; Enzyme N6-(lipoyl)lysine; Enzyme N6-(dihydrolipoyl)lysine; 2-(alpha-Hydroxypropyl)thiamine diphosphate; Enzyme N6-(S-propyldihydrolipoyl)lysine; 2-Methyl-trans-aconitate

Related pathways:
* Glycolysis / Gluconeogenesis; Citrate cycle (TCA cycle); Glycine, serine and threonine metabolism; Cysteine and methionine metabolism; Valine, leucine and isoleucine degradation; beta-Alanine metabolism; Pyruvate metabolism; C5-Branched dibasic acid metabolism; Pantothenate and CoA biosynthesis
